SRR9222312.asm1 (Gibbons-Lab/2021_microbiome_course_data): PEP-dependent transporter
Organism: an organism or community that the file does not name
4 reactions and 9 genes.
The model file names no subsystems; reactions are grouped by the subsystem or pathway that their identifiers have in BiGG, VMH, KEGG or MetaCyc, so a group may be only a fragment of its pathway.

reaction | equation | compartment | EC | gene rule | PMID
CELLBpts_2 | Cellobiose [extracellular space] + 2 H+ [cytosol] + Phosphoenolpyruvate [cytosol] => Cellobiose 6 phosphate C12H21O14P [cytosol] + Pyruvate [cytosol] | several | - | k141_18_92 | -
GLCADpts | Alpha D-glucose [extracellular space] + Phosphoenolpyruvate [cytosol] => Alpha-D-glucose 6 phosphate [cytosol] + Pyruvate [cytosol] | several | - | k141_18_105 or (k141_18_105 and k141_25_167) | -
D-sorbitol transport via PEP:Pyr PTS | Phosphoenolpyruvate [cytosol] + D-Sorbitol [extracellular space] => Pyruvate [cytosol] + D-Sorbitol 6-phosphate [cytosol] | several | - | (k141_25_159 and k141_25_160) or (k141_27_89 and k141_27_90) or (k141_25_159 and k141_25_160 and k141_25_161) | -
TGTpts | Phosphoenolpyruvate [cytosol] + Tagatose [extracellular space] => Pyruvate [cytosol] + D-Tagatose 6-phosphate [cytosol] | several | - | k141_27_481 | -

Genes: k141_18_92, k141_18_105, k141_25_167, k141_25_159, k141_25_160, k141_27_89, k141_27_90, k141_25_161, k141_27_481